Valine, leucine, and isoleucine metabolism in Salmonella enterica subsp enterica serovar Agona str SH10GFN094
Subsystem of AGORA2 Salmonella enterica subsp enterica serovar Agona str SH10GFN094, a genome-scale metabolic model of Salmonella enterica subsp enterica serovar Agona str SH10GFN094, version 2.01. It holds 35 reactions and 39 genes.

1. acyl-CoA dehydrogenase (Isobutiryl-CoA), EC 1.3.8.1
   2 isobutyryl-CoA(4-) + O2 -> 2 2-Methylprop-2-enoyl-CoA + 2 H2O  (cytosol)
   Genes: F515_RS30300

2. (2S)-alpha-Leucine 2,3-aminomutase
   L-leucine <-> (3R)-beta-Leucine  (cytosol)
   Genes: F515_RS39635

3. dihydroxy-acid dehydratase (2,3-dihydroxy-3-methylbutanoate), EC 4.2.1.9
   (R)-2,3-Dihydroxy-3-methylbutanoate -> 3-methyl-2-oxobutanoate + H2O  (cytosol)
   Genes: 1262654.4.1014.peg

4. 3-methyl-2-oxobutanoate synthase, EC 2.3.3.13, 4.1.3.12
   3-Carboxy-3-hydroxy-4-methylpentanoate + CoA + H+ <-> 3-methyl-2-oxobutanoate + Acetyl-CoA + H2O  (cytosol)
   Genes: 1262654.4.2626.peg

5. Valine Transaminase, EC 2.6.1.42, 2.6.1.6
   2-Oxoglutarate + L-valine <-> 3-methyl-2-oxobutanoate + L-glutamate  (cytosol)
   Genes: 1262654.4.1015_18.peg

6. Valine-pyruvate aminotransferase, reversible, EC 2.6.1.66
   Pyruvate + L-valine <-> 3-methyl-2-oxobutanoate + L-alanine  (cytosol)
   Genes: 1262654.4.4275.peg

7. Isoleucine Transaminase, EC 2.6.1.42
   2-Oxoglutarate + L-isoleucine <-> 3-methyl-2-oxopentanoate + L-glutamate  (cytosol)
   Genes: 1262654.4.1015_18.peg

8. 2-oxoisovalerate dehydrogenase (acylating; 3-methyl-2-oxopentanoate), EC 1.2.1.25
   3-methyl-2-oxopentanoate + CoA + NAD+ -> 2-methylbutanoyl-CoA(4-) + CO2 + NADH  (cytosol)

9. (S)-2-methylbutanoyl-CoA:oxygen 2,3-oxidoreductase, EC 1.3.8.1
   2 2-methylbutanoyl-CoA(4-) + O2 -> 2 2-methylcrotonoyl-CoA(4-) + 2 H2O  (cytosol)
   Genes: F515_RS30300

10. Leucine Transaminase, EC 2.6.1.42, 2.6.1.6, 2.6.1.67
   2-Oxoglutarate + L-leucine <-> 4-methyl-2-oxopentanoate + L-glutamate  (cytosol)
   Genes: 1262654.4.1015_18.peg

11. 2-oxoisovalerate dehydrogenase (acylating; 4-methyl-2-oxopentaoate), EC 1.2.1.25
   4-methyl-2-oxopentanoate + CoA + NAD+ <-> CO2 + Isovaleryl-CoA + NADH  (cytosol)

12. 3 hydroxyisobutyrate dehydrogenase, EC 1.1.1.31
   3-hydroxy-2-methylpropanoate + NAD+ -> 2-methyl-3-oxopropanoate + H+ + NADH  (cytosol)
   Genes: F515_RS28635 or F515_RS39245

13. methylmalonate-semialdehyde dehydrogenase, EC 1.2.1.27
   2-methyl-3-oxopropanoate + CoA + NAD+ -> CO2 + NADH + Propanoyl-CoA  (cytosol)
   Genes: F515_RS29480

14. (2R,3S)-3-methylmalate:NAD+ oxidoreductase
   D-erythro-3-Methylmalate + NAD+ -> 2-Oxobutanoate + CO2 + NADH  (cytosol)
   Genes: 1262654.4.2627.peg

15. (S)-2-Aceto-2-hydroxybutanoate pyruvate-lyase (carboxylating), EC 2.2.1.6
   2-Oxobutanoate + Hydroxy ethyl Thiamin diphosphate <-> (S)-2-Aceto-2-hydroxybutanoate + Thiamine diphosphate  (cytosol)
   Genes: 1262654.4.1016_7.peg or 1262654.4.1017_6.peg or 1262654.4.2623_7.peg or 1262654.4.2624_6.peg or 1262654.4.2934_7.peg or 1262654.4.2935_6.peg

16. (S)-2-Aceto-2-hydroxybutanoate isomerase, EC 1.1.1.86, 5.4.99.3
   (S)-2-Aceto-2-hydroxybutanoate <-> (R)-3-Hydroxy-3-methyl-2-oxopentanoate  (cytosol)
   Genes: (WP_000024941.1 or F515_RS28995) or (WP_000024941.1 or F515_RS28995)

17. (R)-2,3-Dihydroxy-3-methylpentanoate:NADP+ oxidoreductase, EC 1.1.1.86
   (R)-2,3-Dihydroxy-3-methylpentanoate + NADP+ <-> (R)-3-Hydroxy-3-methyl-2-oxopentanoate + H+ + NADPH  (cytosol)
   Genes: (F515_RS28995 or WP_000024941.1) or (WP_000024941.1 or F515_RS28995)

18. ketol-acid reductoisomerase (2-Acetolactate), EC 1.1.1.86
   (S)-2-Aceto-2-hydroxybutanoate + H+ + NADPH <-> (R)-2,3-Dihydroxy-3-methylpentanoate + NADP+  (cytosol)
   Genes: 1262654.4.1009.peg

19. Dihydroxy-acid dehydratase (2,3-dihydroxy-3-methylpentanoate), EC 4.2.1.9
   (R)-2,3-Dihydroxy-3-methylpentanoate -> 3-methyl-2-oxopentanoate + H2O  (cytosol)
   Genes: 1262654.4.1014.peg

20. pyruvatethiamin diphosphate acetaldehydetransferase, EC 2.2.1.6
   H+ + Pyruvate + Thiamine diphosphate -> CO2 + Hydroxy ethyl Thiamin diphosphate  (cytosol)
   Genes: F515_RS39155 or ((F515_RS36520 or F515_RS29035 or F515_RS38035) and (F515_RS38030 or F515_RS29030 or WP_001563086.1 or F515_RS36515)) or F515_RS36325 or WP_000168438.1 or F515_RS39155

21. 2-Acetolactate pyruvate-lyase (carboxylating), EC 2.2.1.6
   (S)-2-Acetolactate + Thiamine diphosphate <-> Hydroxy ethyl Thiamin diphosphate + Pyruvate  (cytosol)
   Genes: 1262654.4.1016_7.peg or 1262654.4.1017_6.peg or 1262654.4.2623_7.peg or 1262654.4.2624_6.peg or 1262654.4.2934_7.peg or 1262654.4.2935_6.peg

22. acetolactate synthase, EC 2.2.1.6
   H+ + 2 Pyruvate -> (S)-2-Acetolactate + CO2  (cytosol)
   Genes: WP_000168438.1

23. (S)-2-Acetolactate isomerase, EC 5.4.99.3, 1.1.1.86
   (S)-2-Acetolactate <-> 2-Oxo-3-hydroxyisovalerate  (cytosol)
   Genes: 1262654.4.1009.peg

24. ketol-acid reductoisomerase (2,3-dihydroxy-3-methylbutanoate), EC 1.1.1.86
   (R)-2,3-Dihydroxy-3-methylbutanoate + NADP+ <-> 2-Oxo-3-hydroxyisovalerate + H+ + NADPH  (cytosol)
   Genes: 1262654.4.1009.peg

25. ketol-acid reductoisomerase (2,3-dihydroxy-3-methylbutanoate), EC 1.1.1.86
   (R)-2,3-Dihydroxy-3-methylbutanoate + NADP+ <-> (S)-2-Acetolactate + H+ + NADPH  (cytosol)
   Genes: 1262654.4.1009.peg

26. Lipoamide synthase, EC 1.2.4.1
   S-Acetyldihydrolipoamide + Thiamine diphosphate -> Hydroxy ethyl Thiamin diphosphate + lipoamide  (cytosol)
   Genes: F515_RS36325

27. 3-isopropylmalate dehydrogenase (EC 1.1.1.85)
   3-Carboxy-2-hydroxy-4-methylpentanoate + NAD+ <-> 3-Carboxy-4-methyl-2-oxopentanoate + H+ + NADH  (cytosol)
   Genes: 1262654.4.2627.peg

28. 2-Oxo-4-methyl-3-carboxypentanoate decarboxylation, EC 1.1.1.85
   3-Carboxy-4-methyl-2-oxopentanoate + H+ -> 4-methyl-2-oxopentanoate + CO2  (cytosol)

29. 3-isopropylmalate dehydratase, EC 4.2.1.33
   3-Carboxy-2-hydroxy-4-methylpentanoate <-> 2-Isopropylmaleate + H2O  (cytosol)
   Genes: 1262654.4.1953_16.peg or 1262654.4.1954_15.peg or 1262654.4.2628_15.peg or 1262654.4.2629_16.peg

30. 2-isopropylmalate hydratase, EC 4.2.1.33
   2-Isopropylmaleate + H2O <-> 3-Carboxy-3-hydroxy-4-methylpentanoate  (cytosol)
   Genes: 1262654.4.1953_16.peg or 1262654.4.1954_15.peg or 1262654.4.2628_15.peg or 1262654.4.2629_16.peg

31. 2-Methylacetyl-CoA thiolase, EC 2.3.1.16
   2-methylacetoacetyl-CoA(4-) + CoA -> Acetyl-CoA + Propanoyl-CoA  (cytosol)
   Genes: F515_RS39240 or WP_000438781.1 or WP_001248128.1 or F515_RS28640

32. (2R,3S)-2-methylmalyl-CoA hydro-lyase (2-methylfumaryl-CoA-forming)
   L-erythro-3-Methylmalyl-CoA <-> H2O + H+ + Mesaconyl-CoA  (cytosol)
   Genes: F515_RS28635 or F515_RS39245

33. methylmalonate-semialdehyde dehydrogenase (propanol), EC 1.2.1.27
   CoA + NAD+ + Propanal -> H+ + NADH + Propanoyl-CoA  (cytosol)
   Genes: F515_RS26770

34. methylmalonate-semialdehyde dehydrogenase (malonic semialdehyde), EC 1.2.1.27
   CoA + 3-oxopropanoate + NAD+ -> Acetyl-CoA + CO2 + NADH  (cytosol)
   Genes: F515_RS29480

35. L-Valine carboxy-lyase
   H+ + L-valine <-> CO2 + Isobutylamine  (cytosol)
   Genes: WP_000992186.1